One subsystem of SRR9205791.asm1 (Gibbons-Lab/2021_microbiome_course_data), a genome-scale metabolic model of an organism or community that the file does not name: 3 reactions and 3 genes.
The model file names no subsystems; reactions are grouped by the subsystem or pathway that their identifiers have in BiGG, VMH, KEGG or MetaCyc, so a group may be only a fragment of its pathway.

- D-Glucose 6-phosphate -> 1D-myo-Inositol 1-phosphate in the cytosol. Myo Inositol 1 phosphate synthase (EC 5.5.1.4), encoded by k141_26_194 or k141_45_42. MetaNetX MNXR101571.
- D-Glucose 6-phosphate <-> 1D-myo-Inositol 3-phosphate in the cytosol. 1D-myo-inositol-3-phosphate lyase (isomerizing) (EC 5.5.1.4), encoded by k141_26_194. Rhea 10716, 10717; KEGG R07324; MetaNetX MNXR101575.
- H2O + 1D-myo-Inositol 3-phosphate -> Myo-Inositol + Phosphate in the cytosol. 1D-myo-Inositol 3-phosphate phosphohydrolase (EC 3.1.3.25), encoded by k141_3_42. Rhea 30739, 30740; KEGG R01187; MetaNetX MNXR101574.

Subsystem: Inositol phosphate metabolism